Tyrosine metabolism in Enterococcus faecium DO
Subsystem of 333849.47 (emmamglass/PATHGENN), a genome-scale metabolic model of Enterococcus faecium DO. It holds 3 reactions and 6 genes.
The model file names no subsystems; reactions are grouped by the subsystem or pathway that their identifiers have in BiGG, VMH, KEGG or MetaCyc, so a group may be only a fragment of its pathway.
Gene identifiers with a prefix, such as bal:BACI_c34570, appear to be sequence matches in KEGG and can belong to other species.

1. 3,4-Dihydroxyphenylglycolaldehyde Reductase (rxn38318_c), EC 1.1.1.1
   3,4-Dihydroxymandelaldehyde + NADH + H+ ⇌ 3,4-Dihydroxyphenylethyleneglycol + NAD  (cytosol)
   Genes: bal:BACI_c34570 or efc:EFAU004_00239 or efc:EFAU004_00331 or lros:LROSL1_0248 or reh:H16_B1699

2. L Tyrosine Carboxy Lyase Tyramine Forming (rxn31401_c), EC 4.1.1.25, 4.1.1.28
   H+ + L-Tyrosine → Tyramine + CO2  (cytosol)
   Genes: mme:Marme_2120

3. L-Tyrosine Ammonia-Lyase (Trans-P-Hydroxycinnamate-Forming) (rxn00530_c), EC 4.3.1.23, 4.3.1.25
   L-Tyrosine → 4-Coumarate + NH3  (cytosol)